One subsystem of AGORA2 Escherichia coli p0305293 15, a genome-scale metabolic model of Escherichia coli p0305293 15, version 2.01: 14 reactions and 13 genes.

- D-ribulose 5-phosphate(2-) => 3,4-dihydroxy-2-butanone 4-phosphate + Formate + H+ in the cytosol. 3,4-Dihydroxy-2-butanone-4-phosphate synthase (EC 4.1.99.12), encoded by 1116102.3.3381_6.peg.
- 4-(1-D-Ribitylamino)-5-aminouracil + 3,4-dihydroxy-2-butanone 4-phosphate => 6,7-Dimethyl-8-(1-D-ribityl)lumazine + 2 H2O + phosphate in the cytosol. riboflavin synthase (EC 2.5.1.9), encoded by 1116102.3.387_8.peg.
- 2 6,7-Dimethyl-8-(1-D-ribityl)lumazine => 4-(1-D-Ribitylamino)-5-aminouracil + Riboflavin in the cytosol. riboflavin synthase (EC 2.5.1.9), encoded by 1116102.3.1791_10.peg.
- ATP + Riboflavin => ADP + FMN + H+ in the cytosol. Riboflavin Kinase (EC 2.7.1.26), encoded by 1116102.3.17_19_17.peg.
- ATP + FMN + H+ => FAD + Diphosphate in the cytosol. FMN Adenylyltransferase (EC 2.7.7.2), encoded by 1116102.3.17_19_17.peg.
- FMN + H+ + NADH => Reduced FMN + NAD+ in the cytosol. FMN reductase (EC 1.5.1.29), encoded by ECP030529315_RS04705.
- 2,5-Diamino-6-(ribosylamino)-4-(3H)-pyrimidinone 5-phosphate + H2O + H+ => 5-Amino-6-(5-phosphoribosylamino)uracil + Ammonium in the cytosol. diaminohydroxyphosphoribosylaminopryrimidine deaminase (25drapp) (EC 3.5.4.26), encoded by 1116102.3.386_2_5.peg.
- 5-Amino-6-(5-phosphoribosylamino)uracil + H+ + NADPH => 5-Amino-6-(5-phosphoribitylamino)uracil + NADP+ in the cytosol. 5-amino-6-(5-phosphoribosylamino)uracil reductase (EC 1.1.1.193), encoded by 1116102.3.386_2_5.peg.
- 5-Amino-6-(5-phosphoribitylamino)uracil + H2O => 4-(1-D-Ribitylamino)-5-aminouracil + phosphate in the cytosol. pyrimidine phosphatase (EC 3.1.3.-), no gene assigned.
- 4 Fe2+ + 4 H+ + O2 => 4 Fe3+ + 2 H2O in the cytosol. Ferroxidase (EC 1.16.3.1), encoded by ECP030529315_RS03995.
- GTP + 3 H2O => 2,5-Diamino-6-hydroxy-4-(5-phosphoribosylamino)-pyrimidine + Formate + 2 H+ + Diphosphate in the cytosol. GTP cyclohydrolase II (EC 3.5.4.25), encoded by 1116102.3.1396.peg.
- 2,5-Diamino-6-hydroxy-4-(5-phosphoribosylamino)-pyrimidine + H2O + H+ => 5-Amino-6-(5-phosphoribosylamino)uracil + Ammonium in the cytosol. diaminohydroxyphosphoribosylaminopyrimidine deaminase (EC 3.5.4.26), encoded by ECP030529315_RS01920 and ECP030529315_RS01920.
- ATP + GTP => AMP + Guanosine 3-diphosphate 5-triphosphate + H+ in the cytosol. GTP diphosphokinase (EC 2.7.6.5), encoded by ECP030529315_RS14970 or ECP030529315_RS20100.
- H2O + NMN => phosphate + N-Ribosylnicotinamide in the cytosol. 5-Nucleotidase (dTMP) (EC 3.1.3.35, 3.1.3.5, 3.1.3.89), encoded by ECP030529315_RS02270 or ECP030529315_RS22430.

Genes: 1116102.3.386_2_5.peg, 1116102.3.3381_6.peg, ECP030529315_RS01920, ECP030529315_RS03995, 1116102.3.17_19_17.peg, ECP030529315_RS04705, 1116102.3.1396.peg, ECP030529315_RS14970, ECP030529315_RS20100, ECP030529315_RS02270, ECP030529315_RS22430, 1116102.3.387_8.peg, 1116102.3.1791_10.peg

Subsystem: Vitamin B2 metabolism